AGORA 1.03 Acidaminococcus fermentans DSM 20731: Cholesterol metabolism
Organism: Acidaminococcus fermentans DSM 20731
4 reactions and 3 genes.

1. Dimethylallyltranstransferase (DMATT), EC 2.5.1.1
   Dimethylallyl diphosphate + Isopentenyl diphosphate → Geranyl diphosphate + Diphosphate  (cytosol)
   Genes: unknown genes and g.2555.peg.1018 and unknown gene

2. Geranyltranstransferase (GRTT), EC 2.5.1.10
   Geranyl diphosphate + Isopentenyl diphosphate → Farnesyl diphosphate + Diphosphate  (cytosol)
   Genes: unknown genes and g.2555.peg.1018) or g.2555.peg.1018

3. Farnesyltranstransferase (FRTT), EC 2.5.1.29
   Farnesyl diphosphate + Isopentenyl diphosphate → 2-trans,6-trans,10-trans-geranylgeranyl diphosphate(3-) + Diphosphate  (cytosol)
   Genes: g.2555.peg.573

4. Farnesyltranstransferase (Trans, Trans, Cis-Geranylgeranyl Diphosphate-Generating) (FT), EC 2.5.1.-
   Farnesyl diphosphate + Isopentenyl diphosphate → Diphosphate + trans,trans,cis-Geranylgeranyl diphosphate  (cytosol)
   Genes: g.2555.peg.581